UDP-N-acetylmuramoyl-pentapeptide biosynthesis I (meso-diaminopimelate containing) in an organism or community that the file does not name
Subsystem of C_acetobutylicum (DriesClose/Validation-PaRMMoSaHN), a genome-scale metabolic model of an organism or community that the file does not name. It holds 10 reactions and 10 genes.

reaction | equation | compartment | EC | gene rule | PMID
rxn00193_c0: glutamate racemase | L-Glutamate <-> D-Glutamate | cytosol | 5.1.1.3 | BCPNCO_16615 | -
rxn02008_c0: UDP-N-acetylmuramoyl-L-alanine:D-glutamate ligase(ADP-forming) | ATP + D-Glutamate + UDP-N-acetylmuramoyl-L-alanine -> Phosphate + H+ + ADP + UDP-N-acetylmuramoyl-L-alanyl-D-glutamate | cytosol | 6.3.2.9 | BCPNCO_16315 | -
rxn02011_c0: UDP-N-acetylmuramoyl-L-alanyl-D-glutamate:(L)-meso-2,6-diaminoheptanedioate gamma-ligase (ADP-forming) | ATP + meso-2,6-Diaminopimelate + UDP-N-acetylmuramoyl-L-alanyl-D-glutamate -> Phosphate + H+ + ADP + UDP-N-acetylmuramoyl-L-alanyl-D-gamma-glutamyl-meso-2-6-diaminopimelate | cytosol | 6.3.2.13 | BCPNCO_10930 or BCPNCO_14420 | -
rxn03164_c0: UDP-N-acetylmuramoyl-L-alanyl-D-glutamyl-meso-2,6-diaminoheptanedioate:D-alanyl-D-alanine ligase(ADP-forming) | ATP + Ala-Ala + UDP-N-acetylmuramoyl-L-alanyl-D-gamma-glutamyl-meso-2-6-diaminopimelate -> Phosphate + H+ + ADP + UDP-N-acetylmuramoyl-L-alanyl-D-glutamyl-6-carboxy-L-lysyl-D-alanyl- D-alanine | cytosol | 6.3.2.10 | BCPNCO_10925 | -
rxn00461_c0: Phosphoenolpyruvate:UDP-N-acetyl-D-glucosamine 1-carboxyvinyl-transferase | Phosphoenolpyruvate + UDP-N-acetylglucosamine -> Phosphate + UDP-N-acetylglucosamine enolpyruvate | cytosol | 2.5.1.7 | BCPNCO_14650 or BCPNCO_18065 | -
rxn02284_c0: UDP-N-acetylmuramate:NADP+ oxidoreductase | H+ + NADH + UDP-N-acetylglucosamine enolpyruvate -> NAD + UDP-MurNAc | cytosol | 1.3.1.98, 1.1.1.158 | BCPNCO_02790 | -
rxn02286_c0: UDP-N-acetylmuramate:L-alanine ligase (ADP-forming) | ATP + L-Alanine + UDP-MurNAc -> Phosphate + H+ + ADP + UDP-N-acetylmuramoyl-L-alanine | cytosol | 6.3.2.8 | BCPNCO_16485 | -
rxn02285_c0: UDP-N-acetylmuramate:NADP+ oxidoreductase | H+ + NADPH + UDP-N-acetylglucosamine enolpyruvate -> NADP + UDP-MurNAc | cytosol | 1.3.1.98, 1.1.1.158 | BCPNCO_02790 | -
rxn00851_c0: D-AlanineD-Alanine ligase (ADP-forming) | ATP + 2 D-Alanine -> Phosphate + H+ + ADP + Ala-Ala | cytosol | 6.3.2.4 | BCPNCO_14815 | -
rxn03140_c0: UDP-N-acetylmuramoyl-L-alanyl-D-glutamyl-L-lysine:alanyl-D-alanine ligase (ADP-forming) | ATP + Ala-Ala + UDP-N-acetylmuramoyl-L-alanyl-D-glutamyl-L-lysine -> Phosphate + H+ + ADP + UDP-N-acetylmuramoyl-L-alanyl-D-glutamyl-L-lysyl-D-alanyl-D-alanine | cytosol | 6.3.2.10 | BCPNCO_10925 | -

Genes: BCPNCO_16615, BCPNCO_14650, BCPNCO_18065, BCPNCO_14815, BCPNCO_16315, BCPNCO_10930, BCPNCO_14420, BCPNCO_02790, BCPNCO_16485, BCPNCO_10925